Genome-scale model of Yarrowia lipolytica W29 (Ampholyt/ppa-yli-comparison): Transport, mitochondrion to mitochondrial membrane
Organism: Yarrowia lipolytica
6 reactions.

1. H+ transport, mitochondrion-mitochondrial membrane (R1698)
   H+_p+1 [mitochondria] <=> H+_p+1 [mitochondrial-membrane]

2. glycerol 3-phosphate transport, mitochondrion-mitochondrial membrane (R1699)
   glycerol 3-phosphate_C3H9O6P [mitochondria] <=> glycerol 3-phosphate_C3H9O6P [mitochondrial-membrane]

3. CMP transport, mitochondrion-mitochondrial membrane (R1700)
   CMP_C9H14N3O8P [mitochondria] <=> CMP_C9H14N3O8P [mitochondrial-membrane]

4. CTP transport, mitochondrion-mitochondrial membrane (R1701)
   CTP_C9H16N3O14P3 [mitochondria] <=> CTP_C9H16N3O14P3 [mitochondrial-membrane]

5. phosphate transport, mitochondrion-mitochondrial membrane (R1702)
   phosphate_H3O4P [mitochondria] <=> phosphate_H3O4P [mitochondrial-membrane]

6. diphosphate transport, mitochondrion-mitochondrial membrane (R1703)
   diphosphate_H4O7P2 [mitochondria] <=> diphosphate_H4O7P2 [mitochondrial-membrane]